Galactose metabolism in Enterococcus faecium EnGen0305
Subsystem of AGORA2 Enterococcus faecium EnGen0305, a genome-scale metabolic model of Enterococcus faecium EnGen0305, version 2.01. It holds 12 reactions and 22 genes.

1. 6-phospho-beta-galactosidase (6PGALSZ), EC 3.2.1.85
   Water + Lactose 6-phosphate <=> 6-Phospho-D-galactose + D-glucose  (cytosol)

2. 6-phospho-beta-galactosidase (6PGALSZ2i), EC 3.2.1.85
   Water + Lactose 6-phosphate <=> 6-Phospho-D-galactose + beta D-glucose  (cytosol)
   Genes: WP_002297376.1 or UK3_RS04830
   MetaNetX MNXR59466

3. galactose-6-phosphate isomerase (GAL6PI), EC 5.3.1.26
   6-Phospho-D-galactose <=> D-Tagatose 6-phosphate  (cytosol)
   Genes: UK3_RS15650 or WP_002297697.1
   MetaNetX MNXR55526

4. 3-Ketolactose galactohydrolase (KLGH)
   3-Ketolactose + Water <=> 3-Keto-beta-D-galactose + beta D-glucose  (cytosol)
   Genes: WP_002327845.1 or WP_002297670.1

5. b-galactosidase (LACZ), EC 3.2.1.23
   Water + Lactose => D-Galactose + D-glucose  (cytosol)
   Genes: UK3_RS05090 or (WP_002297670.1 or WP_002327845.1) or UK3_RS05095 or (WP_002297670.1 or WP_002327845.1)
   MetaNetX MNXR93705

6. Galactokinase (GALK), EC 2.7.1.6
   ATP + D-Galactose => ADP + D-galactopyranose 1-phosphate + proton  (cytosol)
   Genes: UK3_RS11585 or E6A31_RS02120 [WP_002286858.1]
   MetaNetX MNXR32659

7. Galactose-1-Phosphate Uridylyltransferase (GALT), EC 2.7.7.10, 2.7.7.64
   D-galactopyranose 1-phosphate + proton + UTP <=> Diphosphate + UDP-D-galactose(2-)  (cytosol)
   Genes: UK3_RS08665 or WP_002288451.1
   Rhea 14212; KEGG R00502; MetaNetX MNXR100014

8. UDPglucose 4-Epimerase (UDPG4E), EC 5.1.3.2
   UDPglucose <=> UDP-D-galactose(2-)  (cytosol)
   Genes: UK3_RS08670 or WP_002299699.1 or UK3_RS14120
   KEGG R00291; MetaNetX MNXR105057

9. UDPglucose-Hexose-1-Phosphate Uridylyltransferase (UGLT), EC 2.7.7.12
   D-galactopyranose 1-phosphate + UDPglucose <=> D-Glucose 1-phosphate + UDP-D-galactose(2-)  (cytosol)
   KEGG R00955; MetaNetX MNXR105090

10. UTP-Glucose-1-Phosphate Uridylyltransferase (GALU), EC 2.7.7.9
   D-Glucose 1-phosphate + proton + UTP <=> Diphosphate + UDPglucose  (cytosol)
   Genes: UK3_RS15225 or UK3_RS09770 or WP_002330048.1 or galU [WP_002287122.1]
   MetaNetX MNXR69105

11. 1,4-Lactone hydroxyacylhydrolase (LHAH)
   1,4-Lactone + Water <=> 4-Hydroxyacid + proton  (cytosol)
   Genes: pth [WP_002287401.1]

12. Tagatose-bisphosphate aldolase (TGBPA), EC 4.1.2.40
   D-Tagatose 1,6-biphosphate <=> Dihydroxyacetone phosphate + Glyceraldehyde 3-phosphate  (cytosol)
   Genes: UK3_RS08505 or UK3_RS09455
   MetaNetX MNXR51075

Genes: WP_002297376.1, UK3_RS04830, UK3_RS15650, WP_002297697.1, UK3_RS11585, E6A31_RS02120, UK3_RS08665, WP_002288451.1, UK3_RS15225, UK3_RS09770, WP_002330048.1, galU, WP_002327845.1, WP_002297670.1, UK3_RS05090, UK3_RS05095, pth, UK3_RS08505, UK3_RS09455, UK3_RS08670, WP_002299699.1, UK3_RS14120